GCA_900200035.1 (dienerlab/2026_strain_course): L-rhamnose degradation II
Organism: an organism or community that the file does not name
4 reactions and 15 genes.

1. Pyruvaldehyde:NAD+ oxidoreductase (rxn00149_c0), EC 1.2.1.22
   H2O + NAD + 2-Oxopropanal → 2 H+ + Pyruvate + NADH  (cytosol)
   Genes: FZTC01000012_1_65 or FZTC01000014_1_61 or FZTC01000014_1_76 or FZTC01000015_1_42 or FZTC01000015_1_516 or FZTC01000017_1_115 or FZTC01000019_1_121 or FZTC01000019_1_164 or FZTC01000019_1_171 or FZTC01000019_1_464 or FZTC01000019_1_53

2. rxn01619 (rxn01619_c0), EC 4.1.2.53
   2-Dehydro-3-deoxy-L-rhamnonate ⇌ Pyruvate + L-Lactaldehyde  (cytosol)
   Genes: FZTC01000014_1_72 or FZTC01000022_1_163 or FZTC01000045_1_4

3. (S)-lactaldehyde:NAD+ oxidoreductase (rxn01053_c0), EC 1.2.1.21
   H2O + NAD + L-Lactaldehyde → 2 H+ + NADH + L-Lactate  (cytosol)
   Genes: FZTC01000012_1_65 or FZTC01000014_1_61 or FZTC01000014_1_76 or FZTC01000015_1_42 or FZTC01000015_1_516 or FZTC01000017_1_115 or FZTC01000019_1_121 or FZTC01000019_1_164 or FZTC01000019_1_171 or FZTC01000019_1_464 or FZTC01000019_1_53

4. L-Rhamnonate hydro-lyase (rxn02676_c0), EC 4.2.1.90
   L-Rhamnonate → H2O + 2-Dehydro-3-deoxy-L-rhamnonate  (cytosol)
   Genes: FZTC01000022_1_165